starch degradation III in an organism or community that the file does not name
Subsystem of C_beijerinckii_13821 (DriesClose/Validation-PaRMMoSaHN), a genome-scale metabolic model of an organism or community that the file does not name. It holds 9 reactions and 6 genes.

reaction | equation | compartment | EC | gene rule | PMID
rxn00778_c0: D-Ribose 1,5-phosphomutase | Ribose 1-phosphate <=> ribose-5-phosphate | cytosol | 5.4.2.7, 2.7.5.6 | EGBHEG_16090 or EGBHEG_18405 | -
rxn02379_c0: alpha-D-Hexose 1-phosphate 1,6-phosphomutase | alpha-D-Hexose 1-phosphate <=> alpha-D-Hexose 6-phosphate | cytosol | 5.4.2.2, 2.7.5.1 | EGBHEG_18405 | -
rxn06096_c0: 1,4-alpha-D-Glucan:orthophosphate alpha-D-glucosyltransferase | Phosphate + Starch => Glucose-1-phosphate + Amylose | cytosol | 2.4.1.1 | EGBHEG_17875 or EGBHEG_22350 or EGBHEG_23735 | -
rxn00704_c0: alpha-D-Glucose 1-phosphate 1,6-phosphomutase | Glucose-1-phosphate <=> D-glucose-6-phosphate | cytosol | 5.4.2.2, 2.7.5.1 | EGBHEG_18405 | -
rxn10363_c0: glycogen phosphorylase | Phosphate + branching glycogen <=> Glucose-1-phosphate + glycogen(n-1)branch | cytosol | 2.4.1.1 | EGBHEG_17875 or EGBHEG_22350 or EGBHEG_23735 | -
rxn12204_c0: alpha-D-glucose 1,6-phosphomutase | Glucose-1-phosphate <=> beta-D-Glucose 6-phosphate | cytosol | 5.4.2.2, 2.7.5.1 | EGBHEG_18405 | -
rxn06316_c0: Cyclomaltodextrin dextrin-hydrolase (decyclizing) | H2O + Cyclomaltodextrin <=> Maltodextrin | cytosol | 3.2.1.54, 3.2.1.12, 3.2.1.13 | EGBHEG_22355 | -
rxn15115_c0: D-Ribose 1,5-phosphomutase | Ribose 1-phosphate <=> alpha-D-Ribose 5-phosphate | cytosol | 5.4.2.7, 2.7.5.6 | EGBHEG_16090 or EGBHEG_18405 | -
rxn15594_c0: R06185 | Phosphate + Dextrin => Glucose-1-phosphate + Amylose | cytosol | 2.4.1.1 | EGBHEG_17875 or EGBHEG_22350 or EGBHEG_23735 | -